Pathway: Nucleotide metabolism - Desulfotomaculum nigrificans
KEGG pathway dca01232
Organism: Desulfotomaculum nigrificans (Prokaryotes > Bacteria > Clostridia > Desulfotomaculum)
Projected from a reference pathway through KEGG orthologs, so not all of it need apply to this organism.
Only part of this genome's gene assignments is listed here.
Class: Pathway map

[Guanine ribonucleotide biosynthesis, IMP => GDP,GTP (module M00050, complete in this genome)]
Step 1: IMP => Xanthosine 5'-phosphate. IMP + NAD+ + H2O <=> Xanthosine 5'-phosphate + NADH + H+ (R01130, EC 1.1.1.205). Catalysed by IMP dehydrogenase: Desca_1439.
Step 2: Xanthosine 5'-phosphate => GMP. ATP + Xanthosine 5'-phosphate + Ammonia <=> AMP + Diphosphate + GMP (R01230, EC 6.3.5.2). Catalysed by GMP synthase (glutamine-hydrolysing): Desca_1764, Desca_2706. Alternatively: ATP + Xanthosine 5'-phosphate + L-Glutamine + H2O <=> AMP + Diphosphate + GMP + L-Glutamate (R01231, EC 6.3.5.2). Catalysed by GMP synthase (glutamine-hydrolysing): Desca_1764, Desca_2706.
Step 3: GMP <=> GDP. ATP + GMP <=> ADP + GDP (R00332, EC 2.7.4.8). Catalysed by guanylate kinase: Desca_1280.
Step 4: GDP <=> GTP. ATP + GDP <=> ADP + GTP (R00330, EC 2.7.4.6). Catalysed by nucleoside-diphosphate kinase: Desca_0116.

[Pyrimidine ribonucleotide biosynthesis, UMP => UDP/UTP,CDP/CTP (module M00052, complete in this genome)]
Step 1: UMP <=> UDP. ATP + UMP <=> ADP + UDP (R00158, EC 2.7.4.22). Catalysed by uridylate kinase: Desca_1512.
Step 2: UDP <=> UTP. ATP + UDP <=> ADP + UTP (R00156, EC 2.7.4.6). Catalysed by nucleoside-diphosphate kinase: Desca_0116.
Step 3: UTP => CTP. ATP + UTP + Ammonia <=> ADP + Orthophosphate + CTP (R00571, EC 6.3.4.2). Catalysed by CTP synthase: Desca_2660. Alternatively: ATP + UTP + L-Glutamine + H2O <=> ADP + Orthophosphate + CTP + L-Glutamate (R00573, EC 6.3.4.2). Catalysed by CTP synthase: Desca_2660.
Step 4: CTP <=> CDP. ATP + CDP <=> ADP + CTP (R00570, EC 2.7.4.6). Catalysed by nucleoside-diphosphate kinase: Desca_0116.

[Adenine ribonucleotide biosynthesis, IMP => ADP,ATP (module M00049, complete in this genome)]
Step 1: IMP => N6-(1,2-Dicarboxyethyl)-AMP. GTP + IMP + L-Aspartate <=> GDP + Orthophosphate + N6-(1,2-Dicarboxyethyl)-AMP (R01135, EC 6.3.4.4). Catalysed by adenylosuccinate synthase: Desca_2718.
Step 2: N6-(1,2-Dicarboxyethyl)-AMP => AMP. N6-(1,2-Dicarboxyethyl)-AMP <=> Fumarate + AMP (R01083, EC 4.3.2.2). Catalysed by adenylosuccinate lyase: Desca_1761.
Step 3: AMP <=> ADP. ATP + AMP <=> 2 ADP (R00127, EC 2.7.4.3). Catalysed by adenylate kinase: Desca_1299.
Step 4: ADP <=> ATP. ATP + NDP <=> ADP + Nucleoside triphosphate (R00331, EC 2.7.4.6). Catalysed by nucleoside-diphosphate kinase: Desca_0116.

[Pyrimidine deoxyribonucleotide biosynthesis, UDP => dTTP (module M00938, partly present)]
Step 1: UDP <=> dUDP. Reaction R02018.
Step 2: dUDP <=> dUTP. ATP + dUDP <=> ADP + dUTP (R02331, EC 2.7.4.6). Catalysed by nucleoside-diphosphate kinase: Desca_0116.
Step 3: dUTP => dUMP. dUTP + H2O <=> dUMP + Diphosphate (R02100, EC 3.6.1.23). Catalysed by dUTP diphosphatase: Desca_2424.
Step 4: dUMP => dTMP. 5,10-Methylenetetrahydrofolate + dUMP + NADPH + H+ <=> Tetrahydrofolate + dTMP + NADP+ (R06613, EC 2.1.1.148). Catalysed by thymidylate synthase (FAD): Desca_0189.
Step 5: dTMP => dTDP. ATP + dTMP <=> ADP + dTDP (R02094, EC 2.7.4.9). Catalysed by dTMP kinase: Desca_0040.
Step 6: dTDP <=> dTTP. ATP + dTDP <=> ADP + dTTP (R02093, EC 2.7.4.6). Catalysed by nucleoside-diphosphate kinase: Desca_0116.

[Deoxyribonucleotide biosynthesis, ADP/GDP/CDP/UDP => dATP/dGTP/dCTP/dUTP (module M00053, partly present)]
Step 1: ADP => dADP. Reaction R02017.
Step 2: dADP <=> dATP. ATP + dADP <=> ADP + dATP (R01137, EC 2.7.4.6). Catalysed by nucleoside-diphosphate kinase: Desca_0116.
Step 3: New starting compound: GDP => dGDP. Reaction R02019.
Step 4: dGDP <=> dGTP. ATP + dGDP <=> ADP + dGTP (R01857, EC 2.7.4.6). Catalysed by nucleoside-diphosphate kinase: Desca_0116.
Step 5: New starting compound: CDP => dCDP. Reaction R02024.
Step 6: dCDP <=> dCTP. ATP + dCDP <=> ADP + dCTP (R02326, EC 2.7.4.6). Catalysed by nucleoside-diphosphate kinase: Desca_0116.
Step 7: New starting compound: UDP <=> dUDP. Reaction R02018.
Step 8: dUDP <=> dUTP. Reaction R02331 (Desca_0116), as in step 2 of module M00938.

[Adenine ribonucleotide degradation, AMP => Urate (module M00958, partly present)]
Step 1: AMP => IMP. Reaction R00181.
Step 2: IMP => Inosine. IMP + H2O <=> Inosine + Orthophosphate (R01126, EC 3.1.3.5). Catalysed by 5'/3'-nucleotidase: Desca_1351.
Step 3: From the substrate of step 1: AMP => Adenosine. AMP + H2O <=> Adenosine + Orthophosphate (R00183, EC 3.1.3.5). Catalysed by 5'/3'-nucleotidase: Desca_1351.
Step 4: Adenosine => Inosine. Adenosine + H2O <=> Inosine + Ammonia (R01560, EC 3.5.4.4). Catalysed by purine-nucleoside/S-methyl-5'-thioadenosine phosphorylase / adenosine deaminase: Desca_2307.
Step 5: Inosine <=> Hypoxanthine. Inosine + Orthophosphate <=> Hypoxanthine + alpha-D-Ribose 1-phosphate (R01863, EC 2.4.2.1). Catalysed by purine-nucleoside/S-methyl-5'-thioadenosine phosphorylase / adenosine deaminase: Desca_2307.
Step 6: Hypoxanthine => Xanthine. Reaction R01768 or R01769.
Step 7: Xanthine => Urate. Reaction R02103 or R02107.

[Guanine ribonucleotide degradation, GMP => Urate (module M00959, partly present)]
Step 1: GMP => Guanosine. GMP + H2O <=> Guanosine + Orthophosphate (R01227, EC 3.1.3.5). Catalysed by 5'/3'-nucleotidase: Desca_1351.
Step 2: Guanosine <=> Guanine. Guanosine + Orthophosphate <=> Guanine + alpha-D-Ribose 1-phosphate (R02147, EC 2.4.2.1). Catalysed by purine-nucleoside/S-methyl-5'-thioadenosine phosphorylase / adenosine deaminase: Desca_2307.
Step 3: Guanine => Xanthine. Reaction R01676.
Step 4: Xanthine => Urate. Reaction R02103 or R02107.

[Further reactions]
Adenine <=> AMP. AMP + Diphosphate <=> Adenine + 5-Phospho-alpha-D-ribose 1-diphosphate (R00190, EC 2.4.2.7). Catalysed by adenine phosphoribosyltransferase: Desca_2270.
Hypoxanthine => IMP. IMP + Diphosphate <=> Hypoxanthine + 5-Phospho-alpha-D-ribose 1-diphosphate (R01132, EC 2.4.2.8). Catalysed by hypoxanthine phosphoribosyltransferase: Desca_1765.
dGTP => Deoxyguanosine. dGTP + H2O <=> Deoxyguanosine + Triphosphate (R01856, EC 3.1.5.1). Catalysed by dGTPase: Desca_1855.
dGMP => Deoxyguanosine. dGMP + H2O <=> Deoxyguanosine + Orthophosphate (R01968, EC 3.1.3.5). Catalysed by 5'/3'-nucleotidase: Desca_1351.
Guanine => GMP. GMP + Diphosphate <=> Guanine + 5-Phospho-alpha-D-ribose 1-diphosphate (R01229, EC 2.4.2.8). Catalysed by hypoxanthine phosphoribosyltransferase: Desca_1765.
dGMP <=> dGDP. ATP + dGMP <=> ADP + dGDP (R02090, EC 2.7.4.8). Catalysed by guanylate kinase: Desca_1280.
Uracil => UMP. UMP + Diphosphate <=> Uracil + 5-Phospho-alpha-D-ribose 1-diphosphate (R00966, EC 2.4.2.9). Catalysed by uracil phosphoribosyltransferase: Desca_0808; pyrimidine operon attenuation protein / uracil phosphoribosyltransferase: Desca_1260.
UMP => Uridine. UMP + H2O <=> Uridine + Orthophosphate (R00963, EC 3.1.3.5). Catalysed by 5'/3'-nucleotidase: Desca_1351.
Uridine => UMP. ATP + Uridine <=> ADP + UMP (R00964, EC 2.7.1.48). Catalysed by uridine kinase: Desca_0027.
Uridine => UMP. GTP + Uridine <=> GDP + UMP (R00968, EC 2.7.1.48). Catalysed by uridine kinase: Desca_0027.
Uridine <=> Uracil. Uridine + Orthophosphate <=> Uracil + alpha-D-Ribose 1-phosphate (R01876, EC 2.4.2.2). Catalysed by pyrimidine-nucleoside phosphorylase: Desca_2069.
CMP => Cytidine. CMP + H2O <=> Cytidine + Orthophosphate (R00511, EC 3.1.3.5). Catalysed by 5'/3'-nucleotidase: Desca_1351.
Cytidine => CMP. ATP + Cytidine <=> ADP + CMP (R00513, EC 2.7.1.48). Catalysed by uridine kinase: Desca_0027.
CMP <=> CDP. ATP + CMP <=> ADP + CDP (R00512, EC 2.7.4.25). Catalysed by CMP/dCMP kinase: Desca_2016.
Cytidine => CMP. GTP + Cytidine <=> GDP + CMP (R00517, EC 2.7.1.48). Catalysed by uridine kinase: Desca_0027.
Cytidine => Uridine. Cytidine + H2O <=> Uridine + Ammonia (R01878, EC 3.5.4.5). Catalysed by cytidine deaminase: Desca_1868.
Cytidine <=> Cytosine. Cytidine + Orthophosphate <=> Cytosine + alpha-D-Ribose 1-phosphate (R02296, EC 2.4.2.2). Catalysed by pyrimidine-nucleoside phosphorylase: Desca_2069.
dCMP => dUMP. dCMP + H2O <=> dUMP + Ammonia (R01663, EC 3.5.4.12). Catalysed by dCMP deaminase: Desca_2641.
dUMP => dUDP. ATP + dUMP <=> ADP + dUDP (R02098, EC 2.7.4.9). Catalysed by dTMP kinase: Desca_0040.
dUMP => Deoxyuridine. dUMP + H2O <=> Deoxyuridine + Orthophosphate (R02102, EC 3.1.3.5). Catalysed by 5'/3'-nucleotidase: Desca_1351.
dCMP => Deoxycytidine. dCMP + H2O <=> Deoxycytidine + Orthophosphate (R01664, EC 3.1.3.5). Catalysed by 5'/3'-nucleotidase: Desca_1351.
dCMP <=> dCDP. ATP + dCMP <=> ADP + dCDP (R01665, EC 2.7.4.25). Catalysed by CMP/dCMP kinase: Desca_2016.
Deoxycytidine => Deoxyuridine. Deoxycytidine + H2O <=> Deoxyuridine + Ammonia (R02485, EC 3.5.4.5). Catalysed by cytidine deaminase: Desca_1868.
dTMP => Thymidine. dTMP + H2O <=> Thymidine + Orthophosphate (R01569, EC 3.1.3.5). Catalysed by 5'/3'-nucleotidase: Desca_1351.
Thymidine <=> Thymine. Thymidine + Orthophosphate <=> Thymine + 2-Deoxy-D-ribose 1-phosphate (R01570, EC 2.4.2.2). Catalysed by pyrimidine-nucleoside phosphorylase: Desca_2069.
Adenosine <=> Adenine. Adenosine + Orthophosphate <=> Adenine + alpha-D-Ribose 1-phosphate (R01561, EC 2.4.2.1). Catalysed by purine-nucleoside/S-methyl-5'-thioadenosine phosphorylase / adenosine deaminase: Desca_2307.
Xanthine => Xanthosine 5'-phosphate. Xanthosine 5'-phosphate + Diphosphate <=> Xanthine + 5-Phospho-alpha-D-ribose 1-diphosphate (R02142, EC 2.4.2.8). Catalysed by hypoxanthine phosphoribosyltransferase: Desca_1765.
Xanthosine 5'-phosphate => Xanthosine. Xanthosine 5'-phosphate + H2O <=> Xanthosine + Orthophosphate (R02719, EC 3.1.3.5). Catalysed by 5'/3'-nucleotidase: Desca_1351.
ATP => dATP. ATP + Formate <=> dATP + CO2 + H2O (R11634, EC 1.1.98.6). Catalysed by ribonucleoside-triphosphate reductase (formate): Desca_2321.
GTP => dGTP. GTP + Formate <=> dGTP + CO2 + H2O (R11633, EC 1.1.98.6). Catalysed by ribonucleoside-triphosphate reductase (formate): Desca_2321.
UTP => dUTP. UTP + Formate <=> dUTP + CO2 + H2O (R11635, EC 1.1.98.6). Catalysed by ribonucleoside-triphosphate reductase (formate): Desca_2321.
CTP => dCTP. CTP + Formate <=> dCTP + CO2 + H2O (R11636, EC 1.1.98.6). Catalysed by ribonucleoside-triphosphate reductase (formate): Desca_2321.
XTP => Xanthosine 5'-phosphate. XTP + H2O <=> Xanthosine 5'-phosphate + Diphosphate (R02720, EC 3.6.1.66). Catalysed by XTP/dITP diphosphohydrolase: Desca_0610.
dIDP <=> dITP. ATP + dIDP <=> ADP + dITP (R03530, EC 2.7.4.6). Catalysed by nucleoside-diphosphate kinase: Desca_0116.
dITP => 2'-Deoxyinosine 5'-phosphate. dITP + H2O <=> 2'-Deoxyinosine 5'-phosphate + Diphosphate (R03531, EC 3.6.1.66). Catalysed by XTP/dITP diphosphohydrolase: Desca_0610.
2'-Deoxyinosine 5'-phosphate => Deoxyinosine. 2'-Deoxyinosine 5'-phosphate + H2O <=> Deoxyinosine + Orthophosphate (R12958, EC 3.1.3.5). Catalysed by 5'/3'-nucleotidase: Desca_1351.
IDP <=> ITP. ATP + IDP <=> ADP + ITP (R00722, EC 2.7.4.6). Catalysed by nucleoside-diphosphate kinase: Desca_0116.
dAMP <=> dADP. ATP + dAMP <=> ADP + dADP (R01547, EC 2.7.4.3). Catalysed by adenylate kinase: Desca_1299.
dAMP => Deoxyadenosine. dAMP + H2O <=> Deoxyadenosine + Orthophosphate (R02088, EC 3.1.3.5). Catalysed by 5'/3'-nucleotidase: Desca_1351.

[Modules complete in this genome]
Adenine ribonucleotide biosynthesis, IMP => ADP,ATP (M00049)
Guanine ribonucleotide biosynthesis, IMP => GDP,GTP (M00050)
Pyrimidine ribonucleotide biosynthesis, UMP => UDP/UTP,CDP/CTP (M00052)
